P1_D9 (Mvgnu/glyclact): Histidine metabolism
Organism: an organism or community that the file does not name
14 reactions and 13 genes.
The model file names no subsystems; reactions are grouped by the subsystem or pathway that their identifiers have in BiGG, VMH, KEGG or MetaCyc, so a group may be only a fragment of its pathway.

1. Phosphoribosylpyrophosphate synthetase (PRPPS), EC 2.7.6.1
   ATP + Alpha-D-Ribose 5-phosphate <-> AMP + H+ + 5-Phospho-alpha-D-ribose 1-diphosphate  (cytosol)
   Genes: CLLMHNFB_04306

2. ATP phosphoribosyltransferase (ATPPRT), EC 2.4.2.17
   ATP + 5-Phospho-alpha-D-ribose 1-diphosphate -> Diphosphate + 1-(5-Phosphoribosyl)-ATP  (cytosol)
   Genes: CLLMHNFB_03522

3. Phosphoribosyl-ATP pyrophosphatase (PRATPP), EC 3.6.1.31
   H2O + 1-(5-Phosphoribosyl)-ATP -> H+ + Diphosphate + 1-(5-Phosphoribosyl)-AMP  (cytosol)
   Genes: CLLMHNFB_03529

4. Phosphoribosyl-AMP cyclohydrolase (PRAMPC), EC 3.5.4.19
   H2O + 1-(5-Phosphoribosyl)-AMP -> 1-(5-Phosphoribosyl)-5-[(5-phosphoribosylamino)methylideneamino]imidazole-4-carboxamide  (cytosol)
   Genes: CLLMHNFB_03529

5. 1-(5-phosphoribosyl)-5-[(5-phosphoribosylamino)methylideneamino)imidazole-4-carboxamide isomerase (PRMICI), EC 5.3.1.16
   1-(5-Phosphoribosyl)-5-[(5-phosphoribosylamino)methylideneamino]imidazole-4-carboxamide <-> 5-[(5-phospho-1-deoxyribulos-1-ylamino)methylideneamino]-1-(5-phosphoribosyl)imidazole-4-carboxamide  (cytosol)
   Genes: CLLMHNFB_03527

6. Imidazole-glycerol-3-phosphate synthase (IG3PS), EC 2.4.2.-, 4.1.3.-
   L-Glutamine + 5-[(5-phospho-1-deoxyribulos-1-ylamino)methylideneamino]-1-(5-phosphoribosyl)imidazole-4-carboxamide -> 5-Amino-1-(5-Phospho-D-ribosyl)imidazole-4-carboxamide + D-erythro-1-(Imidazol-4-yl)glycerol 3-phosphate + L-Glutamate + H+  (cytosol)
   Genes: CLLMHNFB_03526 and CLLMHNFB_03528

7. Imidazoleglycerol-phosphate dehydratase (IGPDH), EC 4.2.1.19
   D-erythro-1-(Imidazol-4-yl)glycerol 3-phosphate -> H2O + 3-(Imidazol-4-yl)-2-oxopropyl phosphate  (cytosol)
   Genes: CLLMHNFB_03525

8. Histidinol-phosphate transaminase (HSTPT), EC 2.6.1.9
   L-Glutamate + 3-(Imidazol-4-yl)-2-oxopropyl phosphate -> 2-Oxoglutarate + L-Histidinol phosphate  (cytosol)
   Genes: CLLMHNFB_03524

9. Histidinol-phosphatase (HISTP), EC 3.1.3.15
   H2O + L-Histidinol phosphate -> L-Histidinol + Phosphate  (cytosol)
   Genes: CLLMHNFB_03525

10. Histidinol dehydrogenase (HISTD), EC 1.1.1.23
   H2O + L-Histidinol + 2 NAD+ -> 3 H+ + L-Histidine + 2 NADH  (cytosol)
   Genes: CLLMHNFB_03523

11. Histidase r (HISDr), EC 4.3.1.3
   L-Histidine -> Ammonium + Urocanate  (cytosol)
   Genes: CLLMHNFB_00140

12. Urocanase (URCN), EC 4.2.1.49
   H2O + Urocanate -> 4-Imidazolone-5-propanoate  (cytosol)
   Genes: CLLMHNFB_00139

13. 4 Imidazolone 5 propanoate propionase (4IZ5PPH)
   4-Imidazolone-5-propanoate + H2O -> N-Formimino-L-glutamate  (cytosol)
   Genes: CLLMHNFB_00136

14. N Formimino L glutamate formiminohydrolase (NFLGLNH)
   H2O + N-Formimino-L-glutamate -> Formamide + L-Glutamate  (cytosol)
   Genes: CLLMHNFB_00137

Genes: CLLMHNFB_00136, CLLMHNFB_03522, CLLMHNFB_00140, CLLMHNFB_03523, CLLMHNFB_03525, CLLMHNFB_03524, CLLMHNFB_03526, CLLMHNFB_03528, CLLMHNFB_00137, CLLMHNFB_03529, CLLMHNFB_03527, CLLMHNFB_04306, CLLMHNFB_00139